A KEGG organism pathway
Organism: Neisseria meningitidis WUE 2594 (serogroup A) (Prokaryotes > Bacteria > Betaproteobacteria > Neisseria)
Projected from a reference pathway through KEGG orthologs, so not all of it need apply to this organism.

Reaction sequence 1 (genes listed for only part of it)
(1) UDP-N-acetyl-alpha-D-glucosamine => UDP-3-O-(3-hydroxytetradecanoyl)-N-acetylglucosamine. (3R)-3-Hydroxytetradecanoyl-[acyl-carrier protein] + UDP-N-acetyl-alpha-D-glucosamine <=> Acyl-carrier protein + UDP-3-O-(3-hydroxytetradecanoyl)-N-acetylglucosamine (R04567, EC 2.3.1.129). Catalysed by UDP-N-acetylglucosamine acyltransferase: lpxA (NMAA_1801).
(2) UDP-3-O-(3-hydroxytetradecanoyl)-N-acetylglucosamine => UDP-3-O-(3-hydroxytetradecanoyl)-D-glucosamine. UDP-3-O-(3-hydroxytetradecanoyl)-N-acetylglucosamine + H2O <=> UDP-3-O-(3-hydroxytetradecanoyl)-D-glucosamine + Acetate (R04587, EC 3.5.1.108). Catalysed by UDP-3-O-[3-hydroxymyristoyl] N-acetylglucosamine deacetylase: lpxC (NMAA_0016).
(3) UDP-3-O-(3-hydroxytetradecanoyl)-D-glucosamine => UDP-2,3-bis(3-hydroxytetradecanoyl)glucosamine. UDP-3-O-(3-hydroxytetradecanoyl)-D-glucosamine + (3R)-3-Hydroxytetradecanoyl-[acyl-carrier protein] <=> UDP-2,3-bis(3-hydroxytetradecanoyl)glucosamine + Acyl-carrier protein (R04550, EC 2.3.1.191). Catalysed by UDP-3-O-[3-hydroxymyristoyl] glucosamine N-acyltransferase: lpxD (NMAA_1798).
(4) UDP-2,3-bis(3-hydroxytetradecanoyl)glucosamine => Lipid X. UDP-2,3-bis(3-hydroxytetradecanoyl)glucosamine + H2O <=> UMP + Lipid X (R04549, EC 3.6.1.54). Catalysed by UDP-2,3-diacylglucosamine hydrolase: lpxH (NMAA_0387).
(5) UDP-2,3-bis(3-hydroxytetradecanoyl)glucosamine + Lipid X => Lipid A disaccharide. UDP-2,3-bis(3-hydroxytetradecanoyl)glucosamine + Lipid X <=> UDP + Lipid A disaccharide (R04606, EC 2.4.1.182). Catalysed by lipid-A-disaccharide synthase: lpxB (NMAA_1780).
(6) Lipid A disaccharide => 2,3,2'3'-Tetrakis(3-hydroxytetradecanoyl)-D-glucosaminyl-1,6-beta-D-glucosamine 1,4'-bisphosphate. ATP + Lipid A disaccharide <=> ADP + 2,3,2'3'-Tetrakis(3-hydroxytetradecanoyl)-D-glucosaminyl-1,6-beta-D-glucosamine 1,4'-bisphosphate (R04657, EC 2.7.1.130). Catalysed by tetraacyldisaccharide 4'-kinase: lpxK (NMAA_0508).
(7) 2,3,2'3'-Tetrakis(3-hydroxytetradecanoyl)-D-glucosaminyl-1,6-beta-D-glucosamine 1,4'-bisphosphate => 3-Deoxy-D-manno-octulosonyl-lipid IV(A). 2,3,2'3'-Tetrakis(3-hydroxytetradecanoyl)-D-glucosaminyl-1,6-beta-D-glucosamine 1,4'-bisphosphate + CMP-3-deoxy-D-manno-octulosonate <=> 3-Deoxy-D-manno-octulosonyl-lipid IV(A) + CMP (R04658, EC 2.4.99.12). Catalysed by 3-deoxy-D-manno-octulosonic-acid transferase: kdtA (NMAA_0014).
(8) 3-Deoxy-D-manno-octulosonyl-lipid IV(A) => KDO2-lipid IVA. 3-Deoxy-D-manno-octulosonyl-lipid IV(A) + CMP-3-deoxy-D-manno-octulosonate <=> KDO2-lipid IVA + CMP (R05074, EC 2.4.99.13). Catalysed by 3-deoxy-D-manno-octulosonic-acid transferase: kdtA.
(9) KDO2-lipid IVA => Lauroyl-KDO2-lipid IV(A). Dodecanoyl-[acyl-carrier protein] + KDO2-lipid IVA <=> Lauroyl-KDO2-lipid IV(A) + Acyl-carrier protein (R05146, EC 2.3.1.241). Catalysed by Kdo2-lipid IVA lauroyltransferase/acyltransferase: NMAA_0342, NMAA_1131.
(10) Lauroyl-KDO2-lipid IV(A) => KDO2-lipid A. Reaction R05075. No gene is listed for this step.

Further reactions
  1-Dephospho-KDO2-lipid A => 1-PEtN-KDO2-lipid A. Phosphatidylethanolamine + 1-Dephospho-KDO2-lipid A <=> Diacylglycerol + 1-PEtN-KDO2-lipid A (R12202, EC 2.7.8.43). Catalysed by lipid A ethanolaminephosphotransferase: NMAA_1356.
  KDO2-lipid A => KDO2-lipid A 1-(2-aminoethyl diphosphate). Phosphatidylethanolamine + KDO2-lipid A <=> Diacylglycerol + KDO2-lipid A 1-(2-aminoethyl diphosphate) (R11555, EC 2.7.8.43). Catalysed by lipid A ethanolaminephosphotransferase: NMAA_1356.
  KDO2-lipid A 1-(2-aminoethyl diphosphate) => KDO2-lipid A 1,4'-bis(2-aminoethyl diphosphate). Phosphatidylethanolamine + KDO2-lipid A 1-(2-aminoethyl diphosphate) <=> Diacylglycerol + KDO2-lipid A 1,4'-bis(2-aminoethyl diphosphate) (R11557, EC 2.7.8.43). Catalysed by lipid A ethanolaminephosphotransferase: NMAA_1356.
  D-Arabinose 5-phosphate => 3-Deoxy-D-manno-octulosonate 8-phosphate. 3-Deoxy-D-manno-octulosonate 8-phosphate + Orthophosphate <=> Phosphoenolpyruvate + D-Arabinose 5-phosphate + H2O (R03254, EC 2.5.1.55). Catalysed by 2-dehydro-3-deoxyphosphooctonate aldolase (KDO 8-P synthase): kdsA (NMAA_1016).
  3-Deoxy-D-manno-octulosonate 8-phosphate => 3-Deoxy-D-manno-octulosonate. 3-Deoxy-D-manno-octulosonate 8-phosphate + H2O <=> 3-Deoxy-D-manno-octulosonate + Orthophosphate (R03350, EC 3.1.3.45). Catalysed by 3-deoxy-D-manno-octulosonate 8-phosphate phosphatase (KDO 8-P phosphatase): NMAA_1576.
  3-Deoxy-D-manno-octulosonate => CMP-3-deoxy-D-manno-octulosonate. CTP + 3-Deoxy-D-manno-octulosonate <=> Diphosphate + CMP-3-deoxy-D-manno-octulosonate (R03351, EC 2.7.7.38). Catalysed by 3-deoxy-manno-octulosonate cytidylyltransferase (CMP-KDO synthetase): kdsB (NMAA_0511).
  Sedoheptulose 7-phosphate <=> D-glycero-beta-D-manno-Heptose 7-phosphate (R05645, EC 5.3.1.28). Catalysed by D-sedoheptulose 7-phosphate isomerase: gmhA (NMAA_0069).
  D-glycero-beta-D-manno-Heptose 7-phosphate => D-glycero-beta-D-manno-Heptose 1,7-bisphosphate. ATP + D-glycero-beta-D-manno-Heptose 7-phosphate <=> ADP + D-glycero-beta-D-manno-Heptose 1,7-bisphosphate (R05646, EC 2.7.1.167). Catalysed by D-glycero-beta-D-manno-heptose-7-phosphate kinase: rfaE1 (NMAA_0653).
  D-glycero-beta-D-manno-Heptose 1,7-bisphosphate => D-glycero-beta-D-manno-Heptose 1-phosphate. D-glycero-beta-D-manno-Heptose 1,7-bisphosphate + H2O <=> D-glycero-beta-D-manno-Heptose 1-phosphate + Orthophosphate (R05647, EC 3.1.3.82). Catalysed by D-glycero-D-manno-heptose 1,7-bisphosphate phosphatase: gmhB (NMAA_0121).
  D-glycero-beta-D-manno-Heptose 1-phosphate => ADP-D-glycero-beta-D-manno-heptose. ATP + D-glycero-beta-D-manno-Heptose 1-phosphate <=> Diphosphate + ADP-D-glycero-beta-D-manno-heptose (R05644, EC 2.7.7.70). Catalysed by D-glycero-beta-D-manno-heptose 1-phosphate adenylyltransferase: rfaE2 (NMAA_0081).
  ADP-D-glycero-beta-D-manno-heptose <=> ADP-L-glycero-beta-D-manno-heptose (R05176, EC 5.1.3.20). Catalysed by ADP-L-glycero-D-manno-heptose 6-epimerase: rfaD (NMAA_0656).
  Sedoheptulose 7-phosphate <=> D-glycero-alpha-D-manno-Heptose 7-phosphate (R09769, EC 5.3.1.28). Catalysed by D-sedoheptulose 7-phosphate isomerase: gmhA.
  D-glycero-alpha-D-manno-Heptose 1,7-bisphosphate => D-glycero-alpha-D-manno-Heptose 1-phosphate. D-glycero-alpha-D-manno-Heptose 1,7-bisphosphate + H2O <=> D-glycero-alpha-D-manno-Heptose 1-phosphate + Orthophosphate (R09771, EC 3.1.3.83). Catalysed by D-glycero-D-manno-heptose 1,7-bisphosphate phosphatase: gmhB.
  Octadecanoyl-[acyl-carrier protein] + H. pylori KDO2-lipid IVA <=> Stearoyl-KDO2-lipid IVA + Acyl-carrier protein (R12193, EC 2.3.1.-). Catalysed by Kdo2-lipid IVA lauroyltransferase/acyltransferase: NMAA_0342, NMAA_1131.
  D-Arabinose 5-phosphate <=> D-Ribulose 5-phosphate (R01530, EC 5.3.1.13). Catalysed by arabinose-5-phosphate isomerase: kpsF (NMAA_1577).
  3-Deoxy-D-manno-octulosonyl-lipid IV(A) + CMP-3-deoxy-D-manno-octulosonate <=> Di[3-deoxy-D-manno-octulosonyl]-lipid IV(A) + CMP (R06285, EC 2.4.99.13). Catalysed by 3-deoxy-D-manno-octulosonic-acid transferase: kdtA.

Other genes on the map
  rfaC (NMAA_1935): lipooligosaccharide alpha-1,5 heptosyltransferase I [K02841; EC 2.4.99.23]
  rfaF (NMAA_1221): ADP-heptose:LPS heptosyltransferase II [K02843; EC 2.4.99.24]

This pathway is Lipopolysaccharide biosynthesis - Neisseria meningitidis WUE 2594 (serogroup A).
KEGG pathway nmw00540
Class: Metabolism > Glycan biosynthesis and metabolism
